One subsystem of Path2Models BMID000000140932, a genome-scale metabolic model of Niastella koreensis (strain DSM 17620 / KACC 11465 / GR20-10): 11 reactions and 17 genes.
The model assigns no subsystems; reactions are grouped by the KEGG pathway of their KEGG reaction, so a group may be only a fragment of its pathway. Arrows are two-way because the pipeline did not curate directions.

- acetate + L-cysteine zwitterion ⇌ O-acetyl-L-serine zwitterion + hydrogen sulfide in the intracellular. O3-acetyl-L-serine:hydrogen-sulfide 2-amino-2-carboxyethyltransferase (EC 2.5.1.47, 2.5.1.49, 2.5.1.65, 4.2.99.8), encoded by Niako_0944 or Niako_2336 or Niako_6979 or MetaCyc_GHC3_953_MONOMER or MetaCyc_GHC3_2359_MONOMER or MetaCyc_GHC3_7058_MONOMER. KEGG R00897.
- CoA + O-acetyl-L-serine zwitterion ⇌ acetyl-CoA(4-) + L-serine in the intracellular. acetyl-CoA:L-serine O-acetyltransferase (EC 2.3.1.30), encoded by Niako_5332 or Niako_6978 or MetaCyc_GHC3_7057_MONOMER. KEGG R00586.
- O-succinyl-L-homoserinate(1-) + hydrogen sulfide ⇌ homocysteine zwitterion + succinate(2-) in the intracellular. O4-succinyl-L-homoserine:hydrogen sulfide S-(3-amino-3-carboxypropyl)transferase (EC 2.5.1.-, 2.5.1.48, 4.2.99.9), encoded by Niako_6990. KEGG R01288.
- 3 H2O + 3 NADP(+) + hydrogen sulfide ⇌ 3 H(+) + 3 NADPH + HSO(3)(-) in the intracellular. hydrogen-sulfide:NADP+ oxidoreductase (EC 1.8.1.2, 1.8.2.2), encoded by Niako_6981 or Niako_6982 or MetaCyc_GHC3_7061_MONOMER. KEGG R00858.
- H(+) + thioredoxin disulfide + adenosine 3',5'-bisphosphate + HSO(3)(-) ⇌ thioredoxin + 3'-phosphoadenosine-5'-phosphosulfate in the intracellular. adenosine 3',5'-bisphosphate,sulfite:oxidized-thioredoxin oxidoreductase (3'-phosphoadenosine-5'-phosphosulfate -forming) (EC 1.8.4.8), encoded by Niako_6975. KEGG R02021.
- H(+) + 3'-phosphoadenosine-5'-phosphosulfate + ADP ⇌ adenosine 5'-phosphosulfate + ATP in the intracellular. ATP:adenylylsulfate 3'-phosphotransferase (EC 2.7.1.25), encoded by MetaCyc_GHC3_7056_MONOMER. KEGG R00509.
- H(+) + ATP + sulfate ⇌ diphosphate(3-) + adenosine 5'-phosphosulfate in the intracellular. ATP:sulfate adenylyltransferase (EC 2.7.7.4), encoded by Niako_6976 or MetaCyc_GHC3_7055_MONOMER or MetaCyc_GHC3_7056_MONOMER. KEGG R00529.
- H(+) + sulfate + ADP ⇌ adenosine 5'-phosphosulfate + phosphate in the intracellular. ADP:sulfate adenylyltransferase (EC 2.7.7.5), encoded by Niako_6976. KEGG R00530.
- H2O + adenosine 5'-phosphosulfate ⇌ 2 H(+) + AMP + sulfate in the intracellular. Adenylylsulfate sulfohydrolase (EC 3.6.2.1), encoded by Niako_6976. KEGG R00531.
- 8 H(+) + 3 reduced ferredoxin + HSO(3)(-) ⇌ 3 oxidized ferredoxin + 3 H2O + hydrogen sulfide in the intracellular. Hydrogen-sulfide:ferredoxin oxidoreductase (EC 1.8.7.1), encoded by Niako_6981 or Niako_6982. KEGG R00859.
- 3 H2O + hydrogen sulfide + an oxidized electron acceptor ⇌ 6 H(+) + AH2 + HSO(3)(-) in the intracellular. hydrogen-sulfide:acceptor oxidoreductase (EC 1.8.99.1), encoded by Niako_6981 or Niako_6982. KEGG R00861.

Subsystem: Sulfur metabolism